Nucleotide metabolism in Arabidopsis thaliana
Subsystem of Model Exported from COBRA Toolbox (emilpaulitz/PCM), a genome-scale metabolic model of Arabidopsis thaliana. It holds 45 reactions and 45 genes.

- adenylo-succinate → Adenosine 5-monophosphate + Fumarate in the chloroplast. N6-(1,2-dicarboxyethyl)AMP AMP-lyase (fumarate-forming) (EC 4.3.2.2), no gene assigned. Rhea 16853, 16854; KEGG R01083; MetaNetX MNXR190613.
- Adenosine 5-triphosphate + Adenosine 5-monophosphate ⇌ 2 Adenosine 5-diphosphate in the chloroplast. ATP:AMP phosphotransferase (EC 2.7.4.3), encoded by LOC117925405 or LOC117928061. Rhea 12973, 12974; KEGG R00127; MetaNetX MNXR95450.
- Adenosine 5-triphosphate + H+, proton + IDP ⇌ Adenosine 5-diphosphate + ITP in the chloroplast. ATP:IDP phosphotransferase (EC 2.7.4.6), encoded by LOC117903978 or lcl_NC_048447.1_prot_XP_034672398.1_153. Rhea 30347, 30348; KEGG R00722; MetaNetX MNXR189751.
- Adenosine 5-triphosphate + Uridine 5-phosphate ⇌ Adenosine 5-diphosphate + Uridine diphosphate in the chloroplast. ATP:UMP phosphotransferase (EC 2.7.4.14, 2.7.4.22), encoded by AT3G18680 [At3g18680]. Rhea 24400, 24401; KEGG R00158; MetaNetX MNXR188974.
- Adenosine 5-triphosphate + H+, proton + dTDP ⇌ Adenosine 5-diphosphate + dTTP in the chloroplast. ATP:dTDP phosphotransferase (EC 2.7.4.6), encoded by NDPK3 [At4g11010] or NDPK2 [At5g63310] or AT4G23900 [At4g23900]. Rhea 27682, 27683; KEGG R02093; MetaNetX MNXR101937.
- Adenosine 5-triphosphate + H+, proton + dCDP ⇌ Adenosine 5-diphosphate + dCTP in the chloroplast. ATP:dCDP phosphotransferase (EC 2.7.4.6), encoded by NDPK3 [At4g11010] or NDPK2 [At5g63310] or AT4G23900 [At4g23900]. Rhea 27678, 27679; KEGG R02326; MetaNetX MNXR101939.
- Adenosine 5-triphosphate + dUDP ⇌ Adenosine 5-diphosphate + dUTP in the chloroplast. ATP:dUDP phosphotransferase (EC 2.7.4.6), encoded by NDPK3 [At4g11010] or NDPK2 [At5g63310] or AT4G23900 [At4g23900]. Rhea 28582, 28583; KEGG R02331; MetaNetX MNXR101938.
- Adenosine 5-triphosphate + GMP ⇌ Adenosine 5-diphosphate + Guanosine diphosphate + 2 H+, proton in the chloroplast. ATP:GMP phosphotransferase (EC 2.7.4.8), encoded by AT3G06200 [At3g06200]. Rhea 20780, 20781; KEGG R00332; MetaNetX MNXR188119. Imported from aragem model, gpr from Uniprot
- Adenosine 5-triphosphate + Cytidine 5-monophosphate ⇌ Adenosine 5-diphosphate + CDP in the chloroplast. ATP:CMP phosphotransferase (EC 2.7.4.14, 2.7.4.25), encoded by A0A699GDF5. Rhea 11600, 11601; KEGG R00512; MetaNetX MNXR190870. Imported from aragem model, gpr from Uniprot
- Adenosine 5-diphosphate + Thioredoxin → H2O, water + dADP + Thioredoxin disulfide in the chloroplast. 2'-deoxyadenosine 5'-diphosphate:oxidized-thioredoxin 2'-oxidoreductase (EC 1.17.4.1), no gene assigned. KEGG R02017; MetaNetX MNXR146315. Evidence and GPR from Uniprot or BRENDA
- H2O, water + Adenosine 5-triphosphate → Diphosphate, Pyrophosphate + Adenosine 5-monophosphate + H+, proton in the chloroplast. ATP pyrophosphohydrolase (EC 3.1.4.1, 3.6.1.8, 3.6.1.9), no gene assigned. Rhea 14245, 14246; KEGG R00087; MetaNetX MNXR145807.
- Diphosphate, Pyrophosphate + Adenosine 5-monophosphate ⇌ 5-Phosphoribosyl 1-pyrophosphate + Adenine in the chloroplast. AMP:diphosphate phospho-D-ribosyltransferase (EC 2.4.2.7), encoded by APT1 [At1g27450]. Rhea 16609, 16610; KEGG R00190; MetaNetX MNXR190607.
- Diphosphate, Pyrophosphate + Uridine 5-phosphate ⇌ Uracil + 5-Phosphoribosyl 1-pyrophosphate in the chloroplast. UMP:diphosphate phospho-alpha-D-ribosyltransferase (EC 2.4.2.9), encoded by UPP [At3g53900]. Rhea 13017, 13018; KEGG R00966; MetaNetX MNXR198519.
- H2O, water + Adenosine 5-monophosphate → Orthophosphate + Adenosine in the chloroplast. adenosine 5'-monophosphate phosphohydrolase (EC 3.1.3.5), encoded by GRMZM2G044819_T01.CDS or GRMZM2G044819_T02.CDS or GRMZM2G044819_T03.CDS. Rhea 29375, 29376; KEGG R00183; MetaNetX MNXR188533. Evidence and GPR from Uniprot or BRENDA
- Adenosine 5-triphosphate + Adenosine → Adenosine 5-diphosphate + Adenosine 5-monophosphate + H+, proton in the chloroplast. ATP:adenosine 5'-phosphotransferase (EC 2.7.1.20), encoded by GRMZM2G144245_T01.CDS or GRMZM2G051842_T01.CDS or GRMZM2G171400_T01.CDS or GRMZM2G473104_T01.CDS or GRMZM2G072091_T01.CDS or GRMZM2G121128_T01.CDS or GRMZM2G051842_T02.CDS. Rhea 20824, 20825; KEGG R00185; MetaNetX MNXR190585. Evidence and GPR from Uniprot or BRENDA
- H2O, water + Adenosine 5-monophosphate + H+, proton → Ammonia + Inosine 5-Monophosphate in the chloroplast. AMP aminohydrolase (EC 3.5.4.17, 3.5.4.6), encoded by Potri.006G102000 or Potri.016G119300 or Potri.010G034800. Rhea 14777, 14778; KEGG R00181; MetaNetX MNXR190279. Evidence and GPR from Uniprot or BRENDA
- H2O, water + NAD+ + H+, proton + Inosine 5-Monophosphate ⇌ NADH + Xanthosine 5'-phosphate in the chloroplast. IMP:NAD+ oxidoreductase (EC 1.1.1.205), encoded by GRMZM2G035042_T01.CDS. Rhea 11708, 11709; KEGG R01130; MetaNetX MNXR188253. Evidence and GPR from Uniprot or BRENDA
- H2O, water + Adenosine 5-triphosphate + Glutamine + Xanthosine 5'-phosphate → Diphosphate, Pyrophosphate + Adenosine 5-monophosphate + Glutamate + 2 H+, proton + GMP in the chloroplast. xanthosine-5'-phosphate:L-glutamine amido-ligase (AMP-forming) (EC 6.3.5.2), encoded by GRMZM2G029573_T02.CDS or GRMZM2G029573_T03.CDS or GRMZM2G029573_T04.CDS or GRMZM2G147450_T03.CDS or GRMZM2G147450_T01.CDS or GRMZM2G147450_T02.CDS or GRMZM2G029573_T01.CDS. Rhea 11680, 11681; KEGG R01231; MetaNetX MNXR188149. Evidence and GPR from Uniprot or BRENDA
- Adenosine 5-triphosphate + H+, proton + dGDP → Adenosine 5-diphosphate + dGTP in the chloroplast. ATP:dGDP phosphotransferase (EC 2.7.4.6), encoded by NDPK3 [At4g11010] or NDPK2 [At5g63310] or AT4G23900 [At4g23900]. Rhea 27690, 27691; KEGG R01857; MetaNetX MNXR96118.
- Adenosine 5-triphosphate + H+, proton + dTMP → Adenosine 5-diphosphate + dTDP in the chloroplast. ATP:dTMP phosphotransferase (EC 2.7.4.12, 2.7.4.9), no gene assigned. Rhea 13517, 13518; KEGG R02094; MetaNetX MNXR97804. Imported from aragem model, gpr from Uniprot
- Adenosine 5-triphosphate + H+, proton + Deoxyuridine → Adenosine 5-diphosphate + dUMP in the chloroplast. ATP:deoxyuridine 5'-phosphotransferase (EC 2.7.1.145, 2.7.1.21), no gene assigned. Rhea 28206, 28207; KEGG R02099; MetaNetX MNXR97817. Imported from aragem model, gpr from Uniprot
- NADPH + H+, proton + 5,10-Methylenetetrahydrofolate + dUMP → NADP+ + 5,6,7,8-Tetrahydrofolate + dTMP in the chloroplast. 5,10-methylenetetrahydrofolate,NADPH:dUMP C-methyltransferase (EC 2.1.1.148), encoded by GRMZM2G003109_T01.CDS or GRMZM2G161337_T02.CDS or GRMZM2G161337_T01.CDS or GRMZM2G161337_T03.CDS or AC206201.3_FGT004.CDS. Rhea 29043, 29044; KEGG R06613; MetaNetX MNXR188918. Evidence and GPR from Uniprot or BRENDA
- Guanosine diphosphate + 3 H+, proton + Thioredoxin → H2O, water + dGDP + Thioredoxin disulfide in the chloroplast. 2'-deoxyguanosine 5'-diphosphate:oxidized-thioredoxin 2'-oxidoreductase (EC 1.17.4.1), no gene assigned. KEGG R02019; MetaNetX MNXR146321. Evidence and GPR from Uniprot or BRENDA
- H2O, water + Guanosine triphosphate → Orthophosphate + Guanosine diphosphate + H+, proton in the chloroplast. GTP phosphohydrolase (EC 3.6.1.5, 3.6.5.1, 3.6.5.2, 3.6.5.3), encoded by OtCpg00250. Rhea 19669, 19670; KEGG R00335; MetaNetX MNXR188537. Imported from aragem model, gpr from Uniprot
- 3 H+, proton + CDP + Thioredoxin → H2O, water + dCDP + Thioredoxin disulfide in the chloroplast. 2'-deoxycytidine diphosphate:oxidized-thioredoxin 2'-oxidoreductase (EC 1.17.4.1), no gene assigned. KEGG R02024; MetaNetX MNXR146327. Evidence and GPR from Uniprot or BRENDA
- H2O, water + Cytidine 5-monophosphate → Orthophosphate + Cytidine in the chloroplast. cytidine-5'-monophosphate phosphohydrolase (EC 3.1.3.5, 3.1.3.91), encoded by GRMZM2G044819_T01.CDS or GRMZM2G044819_T02.CDS or GRMZM2G044819_T03.CDS. Rhea 29367, 29368; KEGG R00511; MetaNetX MNXR188531. Evidence and GPR from Uniprot or BRENDA
- Adenosine 5-triphosphate + Cytidine → Adenosine 5-diphosphate + Cytidine 5-monophosphate + H+, proton in the chloroplast. ATP:cytidine 5'-phosphotransferase (EC 2.7.1.213, 2.7.1.48), encoded by UKL2 [At3g27190] or UK/UPRT1 [At5g40870]. Rhea 24674, 24675; KEGG R00513; MetaNetX MNXR190860. Imported from aragem model, gpr from Uniprot
- H2O, water + H+, proton + dUTP → Diphosphate, Pyrophosphate + dUMP in the chloroplast. dUTP nucleotidohydrolase (EC 3.6.1.23), encoded by unknown gene. Rhea 10248, 10249; KEGG R02100; MetaNetX MNXR97822. Evidence and GPR from Uniprot or BRENDA
- H2O, water + H+, proton + Cytidine → Ammonia + Uridine in the chloroplast. cytidine aminohydrolase (EC 3.5.4.5), encoded by Potri.006G150600 or Potri.018G066400. Rhea 16069, 16070; KEGG R01878; MetaNetX MNXR190856. Evidence and GPR from Uniprot or BRENDA
- Adenosine 5-triphosphate + Uridine → Adenosine 5-diphosphate + H+, proton + Uridine 5-phosphate in the chloroplast. ATP:uridine 5'-phosphotransferase (EC 2.7.1.213, 2.7.1.48), encoded by UKL2 [At3g27190] or UK/UPRT1 [At5g40870]. Rhea 16825, 16826; KEGG R00964; MetaNetX MNXR188986. Imported from aragem model, gpr from Uniprot
- Formate + Uridine triphosphate + H+, proton → H2O, water + CO2, carbon dioxide + dUTP in the chloroplast. UTP:formate 2'-oxidoreductase (EC 1.1.98.6), no gene assigned. Rhea 51628, 51629; KEGG R11635; MetaNetX MNXR123408. Evidence and GPR from Uniprot or BRENDA
- H2O, water + Uridine 5-phosphate → Orthophosphate + Uridine in the chloroplast. uridine 5'-monophosphate phosphohydrolase (EC 3.1.3.5), encoded by GRMZM2G044819_T01.CDS or GRMZM2G044819_T02.CDS or GRMZM2G044819_T03.CDS. Rhea 29359, 29360; KEGG R00963; MetaNetX MNXR188529. Evidence and GPR from Uniprot or BRENDA
- Guanosine triphosphate + Uridine → Guanosine diphosphate + H+, proton + Uridine 5-phosphate in the chloroplast. GTP:uridine 5'-phosphotransferase (EC 2.7.1.48), encoded by UKL2 [At3g27190] or UK/UPRT1 [At5g40870]. Rhea 27650, 27651; KEGG R00968; MetaNetX MNXR188988. Imported from aragem model, gpr from Uniprot
- Adenosine 5-triphosphate + H+, proton + Guanosine → Adenosine 5-diphosphate + GMP in the chloroplast. ATP:guanosine 5'-phosphotransferase (EC 2.7.1.73), no gene assigned. Rhea 27710, 27711; KEGG R01228; MetaNetX MNXR188159. Evidence and GPR from Uniprot or BRENDA
- H2O, water + GMP → Orthophosphate + 2 H+, proton + Guanosine in the chloroplast. guanosine 5'-monophosphate phosphohydrolase (EC 3.1.3.5), encoded by GRMZM2G044819_T01.CDS or GRMZM2G044819_T02.CDS or GRMZM2G044819_T03.CDS. Rhea 27714, 27715; KEGG R01227; MetaNetX MNXR188143. Evidence and GPR from Uniprot or BRENDA
- H2O, water + H+, proton + Deoxycytidine → Ammonia + Deoxyuridine in the chloroplast. deoxycytidine aminohydrolase (EC 3.5.4.5), encoded by Potri.006G150600 or Potri.018G066400. Rhea 13433, 13434; KEGG R02485; MetaNetX MNXR97207. Evidence and GPR from Uniprot or BRENDA
- H2O, water + H+, proton + dCMP → Ammonia + dUMP in the chloroplast. dCMP aminohydrolase (EC 3.5.4.12), encoded by Potri.012G097800 or Potri.015G096400. Rhea 22924, 22925; KEGG R01663; MetaNetX MNXR155691. Evidence and GPR from Uniprot or BRENDA
- Adenosine 5-triphosphate + Guanosine diphosphate → Adenosine 5-diphosphate + Guanosine triphosphate in the chloroplast. ATP:GDP phosphotransferase (EC 2.7.4.6), encoded by LOC117903978 or lcl_NC_048447.1_prot_XP_034672398.1_153. Rhea 27686, 27687; KEGG R00330; MetaNetX MNXR190718.
- Guanosine triphosphate + Cytidine → Guanosine diphosphate + Cytidine 5-monophosphate + H+, proton in the chloroplast. GTP:cytidine 5'-phosphotransferase (EC 2.7.1.48), encoded by UKL2 [At3g27190] or UK/UPRT1 [At5g40870]. Rhea 28162, 28163; KEGG R00517; MetaNetX MNXR190862. Imported from aragem model, gpr from Uniprot
- H2O, water + dCTP → Ammonia + 3 H+, proton + dUTP in the chloroplast. dCTP aminohydrolase (EC 3.5.4.13), no gene assigned. Rhea 22680, 22681; KEGG R02325; MetaNetX MNXR155694. Evidence and GPR from Uniprot or BRENDA
- Adenosine 5-triphosphate + Ammonia + Xanthosine 5'-phosphate → Diphosphate, Pyrophosphate + Adenosine 5-monophosphate + 2 H+, proton + GMP in the chloroplast. xanthosine-5'-phosphate:ammonia ligase (AMP-forming) (EC 6.3.5.2), no gene assigned. Rhea 18301, 18302; KEGG R01230; MetaNetX MNXR188147. Evidence and GPR from Uniprot or BRENDA
- Adenosine 5-triphosphate + dADP → Adenosine 5-diphosphate + dATP in the chloroplast. ATP:dADP phosphotransferase (EC 2.7.4.6), encoded by LOC117903978 or lcl_NC_048447.1_prot_XP_034672398.1_153. Rhea 27674, 27675; KEGG R01137; MetaNetX MNXR101940.
- Adenosine 5-triphosphate + CDP → Adenosine 5-diphosphate + Cytidine triphosphate in the chloroplast. ATP:CDP phosphotransferase (EC 2.7.4.6), encoded by LOC117903978 or lcl_NC_048447.1_prot_XP_034672398.1_153. Rhea 25237, 25238; KEGG R00570; MetaNetX MNXR188503.
- Adenosine 5-triphosphate + Uridine diphosphate → Adenosine 5-diphosphate + Uridine triphosphate in the chloroplast. ATP:UDP phosphotransferase (EC 2.7.4.6), encoded by LOC117903978 or lcl_NC_048447.1_prot_XP_034672398.1_153. Rhea 25098, 25099; KEGG R00156; MetaNetX MNXR188501.
- Uridine diphosphate + Thioredoxin → H2O, water + dUDP + Thioredoxin disulfide in the chloroplast. 2'-deoxyuridine 5'-diphosphate:oxidized-thioredoxin 2'-oxidoreductase (EC 1.17.4.1), no gene assigned. KEGG R02018; MetaNetX MNXR146333. Evidence and GPR from Uniprot or BRENDA

Genes: LOC117925405, LOC117928061, LOC117903978, lcl_NC_048447.1_prot_XP_034672398.1_153, AT3G18680, APT1, OtCpg00250, UKL2, UK/UPRT1, NDPK3, NDPK2, AT4G23900, AT3G06200, A0A699GDF5, UPP, GRMZM2G044819_T01.CDS, GRMZM2G044819_T02.CDS, GRMZM2G044819_T03.CDS, GRMZM2G144245_T01.CDS, GRMZM2G051842_T01.CDS, GRMZM2G171400_T01.CDS, GRMZM2G473104_T01.CDS, GRMZM2G072091_T01.CDS, GRMZM2G121128_T01.CDS, GRMZM2G051842_T02.CDS, GRMZM2G035042_T01.CDS, GRMZM2G029573_T02.CDS, GRMZM2G029573_T03.CDS, GRMZM2G029573_T04.CDS, GRMZM2G147450_T03.CDS, GRMZM2G147450_T01.CDS, GRMZM2G147450_T02.CDS, GRMZM2G029573_T01.CDS, GRMZM2G003109_T01.CDS, GRMZM2G161337_T02.CDS, GRMZM2G161337_T01.CDS, GRMZM2G161337_T03.CDS, AC206201.3_FGT004.CDS, Potri.006G150600, Potri.018G066400, Potri.006G102000, Potri.016G119300, Potri.010G034800, Potri.012G097800, Potri.015G096400